One subsystem of SRR9222464.asm1 (Gibbons-Lab/2021_microbiome_course_data), a genome-scale metabolic model of an organism or community that the file does not name: 7 reactions and 4 genes.
The model file names no subsystems; reactions are grouped by the subsystem or pathway that their identifiers have in BiGG, VMH, KEGG or MetaCyc, so a group may be only a fragment of its pathway.

1. Adenosylcobinamide-phosphate synthase, EC 6.3.1.10
   Adenosyl-cobyric acid + 1-Aminopropan-2-ol + ATP → Adenosyl cobinamide + ADP + H+ + Phosphate  (cytosol)
   Genes: k141_131_251
   KEGG R07302; MetaNetX MNXR95438

2. Adenosylcobinamide-phosphate synthase, EC 6.3.1.10
   Adenosyl-cobyric acid + D-1-Aminopropan-2-ol O-phosphate + ATP → Adenosyl cobinamide phosphate + ADP + H+ + Phosphate  (cytosol)
   Genes: k141_131_251
   Rhea 21896, 21897; KEGG R06529; MetaNetX MNXR95439

3. Hydroxymethylpyrimidine kinase (CTP)
   4-Amino-5-hydroxymethyl-2-methylpyrimidine + CTP → 4-Amino-2-methyl-5-phosphomethylpyrimidine + CDP + H+  (cytosol)
   Genes: k141_131_178
   MetaNetX MNXR143165

4. Hydroxymethylpyrimidine kinase (UTP)
   4-Amino-5-hydroxymethyl-2-methylpyrimidine + UTP → 4-Amino-2-methyl-5-phosphomethylpyrimidine + H+ + UDP  (cytosol)
   Genes: k141_131_178
   MetaNetX MNXR143166

5. Hydroxymethylpyrimidine kinase (GTP)
   4-Amino-5-hydroxymethyl-2-methylpyrimidine + GTP → 4-Amino-2-methyl-5-phosphomethylpyrimidine + GDP + H+  (cytosol)
   Genes: k141_131_178
   MetaNetX MNXR143167

6. 5,10-methylenetetrahydrofolate reductase (FADH2), EC 1.7.99.5
   Flavin adenine dinucleotide reduced + H+ + 5,10-Methylenetetrahydrofolate → 5-Methyltetrahydrofolate + Flavin adenine dinucleotide oxidized  (cytosol)
   Genes: k141_34_24
   MetaNetX MNXR101753

7. Phosphopantothenate-cysteine ligase, EC 6.3.2.5
   D-4'-Phosphopantothenate + CTP + L-Cysteine → N-((R)-4-Phosphopantothenoyl)-L-cysteine + CDP + H+ + Phosphate  (cytosol)
   Genes: k141_90_29
   MetaNetX MNXR103118

Subsystem: Vitamins and Cofactor Biosynthesis